One subsystem of AGORA2 Enterococcus faecium HM1074, a genome-scale metabolic model of Enterococcus faecium HM1074, version 2.01: 19 reactions and 2 genes.

- chorismate <=> Isochorismate in the cytosol. isochorismate synthase (EC 5.4.99.6), no gene assigned. MetaNetX MNXR3070.
- 2-Oxoglutarate + H+ + Isochorismate <=> 2-Succinyl-6-hydroxy-2,4-cyclohexadiene-1-carboxylate + CO2 + Pyruvate in the cytosol. 2 succinyl 6 hydroxy 2 4 cyclohexadiene 1 carboxylate synthase (EC 4.2.99.20, 2.2.1.9), no gene assigned. MetaNetX MNXR27537.
- 2-Succinyl-6-hydroxy-2,4-cyclohexadiene-1-carboxylate => H2O + o-Succinylbenzoate in the cytosol. O-succinylbenzoate-CoA synthase (EC 4.2.1.-), no gene assigned. MetaNetX MNXR4945.
- ATP + CoA + o-Succinylbenzoate => AMP + Diphosphate + O-Succinylbenzoyl-CoA in the cytosol. o-succinylbenzoate-CoA ligase (EC 6.2.1.26), no gene assigned. MetaNetX MNXR4944.
- H+ + O-Succinylbenzoyl-CoA => 1,4-Dihydroxy-2-naphthoyl-CoA + H2O in the cytosol. 1,4-dihydroxy-2-naphthoyl-CoA synthase, no gene assigned.
- 1,4-Dihydroxy-2-naphthoyl-CoA + H2O => CoA + 1,4-Dihydroxy-2-naphthoate + H+ in the cytosol. 1,4-dihydroxy-2-naphthoyl-CoA hydrolase, no gene assigned.
- 1,4-Dihydroxy-2-naphthoate + all-trans-Octaprenyl diphosphate => 2-Demethylmenaquinone 8 + CO2 + H+ + Diphosphate in the cytosol. 1,4-dihydroxy-2-naphthoate octaprenyltransferase, encoded by 1157448.3.2495.peg.
- 2-Demethylmenaquinone 8 + S-Adenosyl-L-methionine <=> S-Adenosyl-L-homocysteine + H+ + Menaquinone 8 in the cytosol. S-adenosylmethione:2-demthylmenaquinone methyltransferase (menaquinone 8), no gene assigned. MetaNetX MNXR68360.
- S-Adenosyl-L-homocysteine + Menaquinol 7 + NADP+ => 2-Demethylmenaquinone 7 + S-Adenosyl-L-methionine + NADPH in the cytosol. S-adenosylmethione,2-demthylmenaquinone methyltransferase (menaquinone 7), no gene assigned. MetaNetX MNXR93929.
- 2-Demethylmenaquinone 7 + CO2 + NADH + Diphosphate => 1,4-Dihydroxy-2-naphthoate + all-trans-Heptaprenyl diphosphate + NAD+ in the cytosol. 1,4-dihydroxy-2-naphthoate polyprenyltransferase (EC 2.5.1.74), no gene assigned. MetaNetX MNXR79883.
- 1,4-Dihydroxy-2-naphthoate + H+ + all-trans-Octaprenyl diphosphate => 2-Demethylmenaquinol 8 + CO2 + Diphosphate in the cytosol. 1,4-dihydroxy-2-naphthoate octaprenyltransferase (EC 2.5.1.74), no gene assigned. MetaNetX MNXR55224.
- 2-Demethylmenaquinol 8 + S-Adenosyl-L-methionine => S-Adenosyl-L-homocysteine + H+ + Menaquinol 8 in the cytosol. S-adenosylmethione:2-demthylmenaquinole methyltransferase (menaquinone 8) (EC 2.1.1.163), no gene assigned. MetaNetX MNXR710.
- 2-Octaprenyl-3-methyl-5-hydroxy-6-methoxy-1,4-benzoquinol + S-Adenosyl-L-methionine => S-Adenosyl-L-homocysteine + H+ + Ubiquinol-8 in the cytosol. 3-Dimethylubiquinonol 3-methyltransferase (EC 2.1.1.64), no gene assigned. MetaNetX MNXR1632.
- 2-Octaprenyl-6-methoxy-1,4-benzoquinol + S-Adenosyl-L-methionine => 2-Octaprenyl-3-methyl-6-methoxy- 1,4-benzoquinol + S-Adenosyl-L-homocysteine + H+ in the cytosol. 2-Octaprenyl-6-methoxy-benzoquinol methylase (EC 2.1.1.201), no gene assigned. MetaNetX MNXR69584.
- 2-Octaprenyl-3-methyl-6-methoxy- 1,4-benzoquinol + 2 ATP + 3 H2O + NAD+ => 2-Octaprenyl-3-methyl-5-hydroxy-6-methoxy-1,4-benzoquinol + 2 ADP + 3 H+ + NADH + 2 phosphate in the cytosol. 2-Octaprenyl-3-methyl-6-methoxy-1,4-benzoquinol hydroxylase (anaerobic) (EC 1.14.13.-), no gene assigned. MetaNetX MNXR69587.
- O-Succinylbenzoyl-CoA => CoA + 1,4-Dihydroxy-2-naphthoate in the cytosol. naphthoate synthase (EC 4.1.3.36), no gene assigned. MetaNetX MNXR3857.
- 2-Octaprenyl-6-methoxyphenol + 2 ATP + 3 H2O + NAD+ => 2-Octaprenyl-6-methoxy-1,4-benzoquinol + 2 ADP + 3 H+ + NADH + 2 phosphate in the cytosol. 2-octaprenyl-6-methoxyphenol hydroxylase (anaerobic) (EC 1.14.13.-), no gene assigned.
- 3-Octaprenyl-4-hydroxybenzoate + H+ => 2-Octaprenylphenol + CO2 in the cytosol. Octaprenyl-hydroxybenzoate decarboxylase (EC 4.1.1.-), encoded by 1157448.3.1760_6.peg. MetaNetX MNXR3978.
- 2-Octaprenylphenol + 2 ATP + 3 H2O + NAD+ => 2-Octaprenyl-6-hydroxyphenol + 2 ADP + 3 H+ + NADH + 2 phosphate in the cytosol. 2-Octaprenylphenol hydroxylase (anaerobic), no gene assigned. MetaNetX MNXR3981.

Subsystem: Ubiquinone and other terpenoid-quinone biosynthesis